One subsystem of AGORA2 Klebsiella pneumoniae UHKPC81, a genome-scale metabolic model of Klebsiella pneumoniae UHKPC81, version 2.01: 28 reactions and 53 genes.
Reactions are grouped by the subsystem they have in other AGORA2 strains.

1. 3-hydroxycinnamate hydroxylase, EC 1.14.13.-
   3-hydroxycinnamic acid + H+ + NADH + O2 → 2,3-dihydroxicinnamic acid + H2O + NAD+  (cytoplasm)
   Genes: HK36_RS18700
   MetaNetX MNXR156

2. 2,3-dihydroxycinnamate 1,2-dioxygenase, EC 1.13.11.16
   2,3-dihydroxicinnamic acid + O2 → H+ + 2-hydroxy-6-ketononatrienedioate  (cytoplasm)
   Genes: HK36_RS18695
   MetaNetX MNXR1547

3. 2-hydroxy-6-ketononotrienedioate hydrolase, EC 3.7.1.14
   H2O + 2-hydroxy-6-ketononatrienedioate → Fumarate + H+ + 2-Oxopent-4-enoate  (cytoplasm)
   Genes: HK36_RS18690 or HK36_RS10840
   MetaNetX MNXR79300

4. 2-oxopent-4-enoate hydratase, EC 4.2.1.80
   H2O + 2-Oxopent-4-enoate → 4-Hydroxy-2-oxopentanoate  (cytoplasm)
   Genes: HK36_RS18685 or WP_020801859.1
   MetaNetX MNXR69594

5. 4-hydroxy-2-oxopentanoate aldolase, EC 4.1.3.39
   4-Hydroxy-2-oxopentanoate → Acetaldehyde + Pyruvate  (cytoplasm)
   Genes: WP_020801860.1 or HK36_RS18675 or HK36_RS18675 or WP_020801860.1
   MetaNetX MNXR2997

6. 3-(3-hydroxy-phenyl)propionate hydroxylase, EC 1.14.13.-
   3-(3-hydroxy-phenyl)propionate + H+ + NADH + O2 → 3-(2,3-Dihydroxyphenyl)propanoate + H2O + NAD+  (cytoplasm)
   Genes: HK36_RS18700
   MetaNetX MNXR162

7. 2,3-dihydroxypheylpropionate 1,2-dioxygenase, EC 1.13.11.16
   3-(2,3-Dihydroxyphenyl)propanoate + O2 → H+ + 2-Hydroxy-6-oxonona-2,4-diene-1,9-dioate  (cytoplasm)
   Genes: HK36_RS18695
   MetaNetX MNXR75896

8. 2-hydroxy-6-ketonona-2,4-dienedioic acid hydrolase, EC 3.7.1.-
   H2O + 2-Hydroxy-6-oxonona-2,4-diene-1,9-dioate → H+ + 2-Oxopent-4-enoate + Succinate  (cytoplasm)
   Genes: HK36_RS18690 or HK36_RS10840
   MetaNetX MNXR71753

9. L-Arogenate hydro-lyase, EC 4.2.1.51
   L-Arogenate + H+ → CO2 + H2O + L-phenylalanine  (cytoplasm)
   Genes: 1284812.3.1964_14.peg
   MetaNetX MNXR8552

10. Phenylalanine Transaminase, EC 2.6.1.1, 2.6.1.42, 2.6.1.5, 2.6.1.57, 2.6.1.58, 2.6.1.9
   2-Oxoglutarate + L-phenylalanine ⇌ L-glutamate + keto-phenylpyruvate  (cytoplasm)
   Genes: 1284812.3.1363_21.peg or 1284812.3.2231_21.peg or 1284812.3.2324_21.peg or 1284812.3.245_20.peg or 1284812.3.2971_21.peg or 1284812.3.3311_16.peg or 1284812.3.3433_21.peg or 1284812.3.3434_21.peg or 1284812.3.3915_21.peg or 1284812.3.3934_21.peg or 1284812.3.4115_21.peg
   Rhea 25155; KEGG R00694; MetaNetX MNXR102631

11. L-arogenate aminotransferase
   L-Arogenate + 2-Oxoglutarate ⇌ L-glutamate + Prephenate  (cytoplasm)
   Genes: WP_004174227.1 or HK36_RS15215

12. L-arogenate:2-oxoglutarate aminotransferase, EC 2.6.1.57
   L-Arogenate + Oxaloacetate ⇌ L-aspartate + Prephenate  (cytoplasm)
   Genes: 1284812.3.1363_21.peg or 1284812.3.2231_21.peg or 1284812.3.2324_21.peg or 1284812.3.245_20.peg or 1284812.3.2971_21.peg or 1284812.3.3311_16.peg or 1284812.3.3433_21.peg or 1284812.3.3434_21.peg or 1284812.3.3915_21.peg or 1284812.3.3934_21.peg or 1284812.3.4115_21.peg
   MetaNetX MNXR8691

13. prephenate dehydratase, EC 4.2.1.51
   H+ + Prephenate → CO2 + H2O + keto-phenylpyruvate  (cytoplasm)
   Genes: 1284812.3.1964_14.peg or 1284812.3.5111_10_13.peg
   MetaNetX MNXR4404

14. Phenylpyruvate:Oxygen Oxidoreductase (Hydroxylating, Decarboxylating), EC 1.13.11.27
   O2 + keto-phenylpyruvate → 2-Hydroxyphenylacetate + CO2  (cytoplasm)
   Genes: WP_020801870.1 or HK36_RS18740 or WP_020801870.1 or HK36_RS18740
   Rhea 31110; KEGG R01372; MetaNetX MNXR103126

15. L-Phenylalanine Carboxy-Lyase, EC 4.1.1.28, 4.1.1.53
   H+ + L-phenylalanine → CO2 + 2-phenylethanamine  (cytoplasm)
   Genes: HK36_RS03395 or WP_004181636.1
   Rhea 19720; KEGG R00699; MetaNetX MNXR102650

16. L-Phenylalanine ammonia-lyase
   L-phenylalanine ⇌ trans-Cinnamate + Ammonium  (cytoplasm)
   Genes: WP_020801936.1 or HK36_RS17505

17. 3-deoxy-D-arabino-heptulosonate 7-phosphate synthetase, EC 4.1.2.15
   D-Erythrose 4-phosphate + H2O + Phosphoenolpyruvate → 2-Dehydro-3-deoxy-D-arabino-heptonate 7-phosphate + phosphate  (cytoplasm)
   Genes: unknown gene and (HK36_RS18930 or HK36_RS11705 or HK36_RS00830) and unknown gene
   MetaNetX MNXR1486

18. 3-dehydroquinate synthase, EC 4.2.3.4
   2-Dehydro-3-deoxy-D-arabino-heptonate 7-phosphate → 3-Dehydroquinate + phosphate  (cytoplasm)
   Genes: HK36_RS08145 or WP_004150047.1
   MetaNetX MNXR1594

19. 3-dehydroquinate dehydratase, irreversible, EC 4.2.1.10
   3-Dehydroquinate → 3-Dehydroshikimate + H2O  (cytoplasm)
   Genes: HK36_RS02665 or HK36_RS15925 or WP_004174104.1
   MetaNetX MNXR55233

20. shikimate dehydrogenase, EC 1.1.1.25
   3-Dehydroshikimate + H+ + NADPH ⇌ NADP+ + Shikimate  (cytoplasm)
   Genes: HK36_RS18730 or HK36_RS18120 or HK36_RS06380 or HK36_RS02675 or WP_004178747.1 or WP_002919126.1 or WP_002888460.1 or WP_004215272.1
   MetaNetX MNXR55917

21. shikimate kinase, EC 2.7.1.71
   ATP + Shikimate → ADP + H+ + Shikimate 5-phosphate  (cytoplasm)
   Genes: 1284812.3.3599_1.peg or 1284812.3.4027_3.peg
   MetaNetX MNXR4842

22. 3-phosphoshikimate 1-carboxyvinyltransferase, EC 2.5.1.19
   Phosphoenolpyruvate + Shikimate 5-phosphate ⇌ 5-O-(1-Carboxyvinyl)-3-phosphoshikimate + phosphate  (cytoplasm)
   Genes: 1284812.3.85_6.peg
   MetaNetX MNXR4464

23. chorismate synthase, EC 4.2.3.5
   5-O-(1-Carboxyvinyl)-3-phosphoshikimate → chorismate + phosphate  (cytoplasm)
   Genes: 1284812.3.1644_9.peg
   MetaNetX MNXR1160

24. chorismate mutase, EC 5.4.99.5
   chorismate → Prephenate  (cytoplasm)
   Genes: 1284812.3.5111_10_13.peg or 1284812.3.5113_10_23.peg
   MetaNetX MNXR1159

25. Melilotate 3-monooxygenase, EC 1.14.13.4
   H+ + Melilotate + NADH + O2 → 3-(2,3-Dihydroxyphenyl)propanoate + H2O + NAD+  (cytoplasm)
   Genes: HK36_RS18700
   MetaNetX MNXR7422

26. Quinate:pyrroloquinoline-quinone 5-oxidoreductase, EC 1.1.99.25
   Pyrroloquinoline-quinone + Quinate → 3-Dehydroquinate + Reduced pyrroloquinoline-quinone  (cytoplasm)
   Genes: HK36_RS14390
   MetaNetX MNXR84091

27. Phenylacetaldehyde:NAD+ Oxidoreductase Phenylalanine Metabolism Styrene Degradation, EC 1.2.1.5
   H2O + NAD+ + phenylacetaldehyde → 2 H+ + NADH + phenylacetate  (cytoplasm)
   Genes: HK36_RS11260
   MetaNetX MNXR652

28. Phenylacetate Coenzyme A Ligase, EC 6.2.1.30
   ATP + CoA + phenylacetate → AMP + phenylacetyl-CoA(4-) + Diphosphate  (cytoplasm)
   Genes: HK36_RS11335
   Rhea 20959; KEGG R02539; MetaNetX MNXR102315

Genes: HK36_RS18700, 1284812.3.1964_14.peg, 1284812.3.5111_10_13.peg, 1284812.3.5113_10_23.peg, 1284812.3.1644_9.peg, HK36_RS18930, HK36_RS11705, HK36_RS00830, HK36_RS18695, HK36_RS08145, WP_004150047.1, HK36_RS02665, HK36_RS15925, WP_004174104.1, HK36_RS18690, HK36_RS10840, WP_020801860.1, HK36_RS18675, WP_004174227.1, HK36_RS15215, 1284812.3.1363_21.peg, 1284812.3.2231_21.peg, 1284812.3.2324_21.peg, 1284812.3.245_20.peg, 1284812.3.2971_21.peg, 1284812.3.3311_16.peg, 1284812.3.3433_21.peg, 1284812.3.3434_21.peg, 1284812.3.3915_21.peg, 1284812.3.3934_21.peg, 1284812.3.4115_21.peg, HK36_RS18685, WP_020801859.1, HK36_RS11335, HK36_RS03395, WP_004181636.1, WP_020801870.1, HK36_RS18740, 1284812.3.85_6.peg, WP_020801936.1, HK36_RS17505, HK36_RS14390, HK36_RS18730, HK36_RS18120, HK36_RS06380, HK36_RS02675, WP_004178747.1, WP_002919126.1, WP_002888460.1, WP_004215272.1, 1284812.3.3599_1.peg, 1284812.3.4027_3.peg, HK36_RS11260

Subsystem: Phenylalanine metabolism